One subsystem of Gut microbiome atlas model msp_0036, a genome-scale metabolic model of Bacteroides eggerthii (metagenomic species pangenome msp_0036): 3 reactions.
The model file names no subsystems; reactions are grouped by the subsystem or pathway that their identifiers have in BiGG, VMH, KEGG or MetaCyc, so a group may be only a fragment of its pathway.

1. Benzoyl phosphate phosphohydrolase, EC 3.6.1.7
   H2O + Benzoyl phosphate → Phosphate + 2 H+ + Benzoate  (cytosol)

2. Nitrile aminohydrolase, EC 3.5.5.1
   2 H2O + Cyanobenzene ⇌ NH3 + Benzoate  (cytosol)

3. Acylamide aminohydrolase, EC 3.5.1.4
   H2O + Benzamide → NH3 + Benzoate  (cytosol)

Subsystem: Aminobenzoate degradation